GCA_900447045.1 (dienerlab/2026_strain_course): 1,3-propanediol biosynthesis (engineered)
Organism: an organism or community that the file does not name
62 reactions and 11 genes.

1. ATP:D-glucose 6-phosphotransferase (rxn00216_c0), EC 2.7.1.1, 2.7.1.2
   D-Glucose + ATP → H+ + ADP + D-glucose-6-phosphate  (cytosol)
   Genes: UAWH01000006_1_11

2. D-glucose-6-phosphate aldose-ketose-isomerase (rxn00558_c0), EC 5.3.1.9
   D-glucose-6-phosphate ⇌ D-fructose-6-phosphate  (cytosol)
   Genes: UAWH01000014_1_148 or UAWH01000014_1_174

3. ATP:D-fructose-6-phosphate 1-phosphotransferase (rxn00545_c0), EC 2.7.1.11
   ATP + D-fructose-6-phosphate → H+ + ADP + D-fructose-1,6-bisphosphate  (cytosol)
   Genes: UAWH01000005_1_41 or UAWH01000005_1_754

4. D-fructose-1,6-bisphosphate D-glyceraldehyde-3-phosphate-lyase (glycerone-phosphate-forming) (rxn00786_c0), EC 4.1.2.13
   D-fructose-1,6-bisphosphate ⇌ Glycerone-phosphate + Glyceraldehyde3-phosphate  (cytosol)
   Genes: UAWH01000005_1_303 or UAWH01000005_1_617 or UAWH01000014_1_220

5. sn-Glycerol-3-phosphate:NAD+ 2-oxidoreductase (rxn00611_c0), EC 1.1.1.94
   H+ + NADH + Glycerone-phosphate → NAD + Glycerol-3-phosphate  (cytosol)
   Genes: UAWH01000016_1_116

6. Sedoheptulose 1,7-bisphosphate D-glyceraldehyde-3-phosphate-lyase (rxn01334_c0), EC 4.1.2.13
   Sedoheptulose 1,7-bisphosphate ⇌ Glycerone-phosphate + D-Erythrose4-phosphate  (cytosol)
   Genes: UAWH01000005_1_303 or UAWH01000005_1_617 or UAWH01000014_1_220

7. D-Fructose 1-phosphate D-glyceraldehyde-3-phosphate-lyase (rxn01870_c0), EC 4.1.2.13
   D-fructose-1-phosphate ⇌ Glycerone-phosphate + D-Glyceraldehyde  (cytosol)
   Genes: UAWH01000005_1_303 or UAWH01000005_1_617 or UAWH01000014_1_220

8. beta-D-fructose-1,6-bisphosphate D-glyceraldehyde-3-phosphate-lyase (glycerone-phosphate-forming) (rxn15116_c0), EC 4.1.2.13
   1,6-di-O-phosphonato-beta-D-fructofuranose ⇌ Glycerone-phosphate + Glyceraldehyde3-phosphate  (cytosol)
   Genes: UAWH01000005_1_303 or UAWH01000005_1_617 or UAWH01000014_1_220

9. CTP:D-fructose-6-phosphate 1-phosphotransferase (rxn00554_c0), EC 2.7.1.11
   CTP + D-fructose-6-phosphate → H+ + CDP + D-fructose-1,6-bisphosphate  (cytosol)
   Genes: UAWH01000005_1_41 or UAWH01000005_1_754

10. UTP:D-fructose-6-phosphate 1-phosphotransferase (rxn00556_c0), EC 2.7.1.11
   UTP + D-fructose-6-phosphate → H+ + UDP + D-fructose-1,6-bisphosphate  (cytosol)
   Genes: UAWH01000005_1_41 or UAWH01000005_1_754

11. ITP:D-fructose-6-phosphate 1-phosphotransferase (rxn00557_c0), EC 2.7.1.11
   ITP + D-fructose-6-phosphate → H+ + IDP + D-fructose-1,6-bisphosphate  (cytosol)
   Genes: UAWH01000005_1_41 or UAWH01000005_1_754

12. beta-D-Glucose 6-phosphate ketol-isomerase (rxn02380_c0), EC 5.3.1.9
   beta-D-Glucose 6-phosphate ⇌ D-fructose-6-phosphate  (cytosol)
   Genes: UAWH01000014_1_148 or UAWH01000014_1_174

13. alpha-D-Glucose 6-phosphate ketol-isomerase (rxn01977_c0), EC 5.3.1.9
   D-glucose-6-phosphate ⇌ beta-D-Glucose 6-phosphate  (cytosol)
   Genes: UAWH01000014_1_148 or UAWH01000014_1_174

14. ITP:D-glucose 6-phosphotransferase (rxn00518_c0), EC 2.7.1.1, 2.7.1.2
   D-Glucose + ITP → H+ + D-glucose-6-phosphate + IDP  (cytosol)
   Genes: UAWH01000006_1_11

15. ATP:D-fructose 6-phosphotransferase (rxn00547_c0), EC 2.7.1.4
   ATP + D-Fructose → H+ + ADP + D-fructose-6-phosphate  (cytosol)
   Genes: UAWH01000005_1_90 or UAWH01000006_1_11 or UAWH01000014_1_299

16. ITP:D-fructose 6-phosphotransferase (rxn00635_c0), EC 2.7.1.1, 2.7.1.2
   ITP + D-Fructose → H+ + IDP + D-fructose-6-phosphate  (cytosol)
   Genes: UAWH01000006_1_11

17. dATP:D-glucose 6-phosphotransferase (rxn00841_c0), EC 2.7.1.1, 2.7.1.2
   D-Glucose + dATP → H+ + D-glucose-6-phosphate + dADP  (cytosol)
   Genes: UAWH01000006_1_11

18. dATP:D-fructose 6-phosphotransferase (rxn00842_c0), EC 2.7.1.1, 2.7.1.2
   D-Fructose + dATP → H+ + D-fructose-6-phosphate + dADP  (cytosol)
   Genes: UAWH01000006_1_11

19. ATP:D-mannose 6-phosphotransferase (rxn00975_c0), EC 2.7.1.1, 2.7.1.2
   ATP + D-Mannose → H+ + ADP + D-mannose-6-phosphate  (cytosol)
   Genes: UAWH01000006_1_11

20. ITP:D-mannose 6-phosphotransferase (rxn00976_c0), EC 2.7.1.1, 2.7.1.2
   ITP + D-Mannose → H+ + IDP + D-mannose-6-phosphate  (cytosol)
   Genes: UAWH01000006_1_11

21. dATP:D-mannose 6-phosphotransferase (rxn00978_c0), EC 2.7.1.1, 2.7.1.2
   dATP + D-Mannose → H+ + D-mannose-6-phosphate + dADP  (cytosol)
   Genes: UAWH01000006_1_11

22. ATP:beta-D-glucose 6-phosphotransferase (rxn01169_c0), EC 2.7.1.1, 2.7.1.2
   beta-D-Glucose + ATP → H+ + ADP + beta-D-Glucose 6-phosphate  (cytosol)
   Genes: UAWH01000006_1_11

23. ATP:Sedoheptulose 7-phosphate 1-phosphotransferase (rxn01343_c0), EC 2.7.1.11
   ATP + Sedoheptulose7-phosphate → H+ + ADP + Sedoheptulose 1,7-bisphosphate  (cytosol)
   Genes: UAWH01000005_1_41 or UAWH01000005_1_754

24. CTP:Sedoheptulose 7-phosphate 1-phosphotransferase (rxn01346_c0), EC 2.7.1.11
   CTP + Sedoheptulose7-phosphate → H+ + CDP + Sedoheptulose 1,7-bisphosphate  (cytosol)
   Genes: UAWH01000005_1_41 or UAWH01000005_1_754

25. UTP:Sedoheptulose 7-phosphate 1-phosphotransferase (rxn01347_c0), EC 2.7.1.11
   UTP + Sedoheptulose7-phosphate → H+ + UDP + Sedoheptulose 1,7-bisphosphate  (cytosol)
   Genes: UAWH01000005_1_41 or UAWH01000005_1_754

26. ITP:Sedoheptulose 7-phosphate 1-phosphotransferase (rxn01348_c0), EC 2.7.1.11
   ITP + Sedoheptulose7-phosphate → H+ + IDP + Sedoheptulose 1,7-bisphosphate  (cytosol)
   Genes: UAWH01000005_1_41 or UAWH01000005_1_754

27. ATP:D-glucosamine 6-phosphotransferase (rxn01439_c0), EC 2.7.1.1, 2.7.1.2
   ATP + GLUM → H+ + ADP + D-Glucosamine phosphate  (cytosol)
   Genes: UAWH01000006_1_11

28. ITP:D-glucosamine 6-phosphotransferase (rxn01442_c0), EC 2.7.1.1, 2.7.1.2
   ITP + GLUM → H+ + IDP + D-Glucosamine phosphate  (cytosol)
   Genes: UAWH01000006_1_11

29. dATP:D-glucosamine 6-phosphotransferase (rxn01443_c0), EC 2.7.1.1, 2.7.1.2
   dATP + GLUM → H+ + D-Glucosamine phosphate + dADP  (cytosol)
   Genes: UAWH01000006_1_11

30. ATP:D-hexose 6-phosphotransferase (rxn02042_c0), EC 2.7.1.1, 2.7.1.2
   ATP + D-Hexose → ADP + D-Hexose 6-phosphate  (cytosol)
   Genes: UAWH01000006_1_11

31. ITP:D-hexose 6-phosphotransferase (rxn02043_c0), EC 2.7.1.1, 2.7.1.2
   ITP + D-Hexose → IDP + D-Hexose 6-phosphate  (cytosol)
   Genes: UAWH01000006_1_11

32. dATP:D-hexose 6-phosphotransferase (rxn02044_c0), EC 2.7.1.1, 2.7.1.2
   dATP + D-Hexose → dADP + D-Hexose 6-phosphate  (cytosol)
   Genes: UAWH01000006_1_11

33. ATP:D-hexose 6-phosphotransferase (rxn02057_c0), EC 2.7.1.1, 2.7.1.2
   ATP + Sorbitol → H+ + ADP + Sorbitol 6-phosphate  (cytosol)
   Genes: UAWH01000006_1_11

34. ITP:D-hexose 6-phosphotransferase (rxn02059_c0), EC 2.7.1.1, 2.7.1.2
   ITP + Sorbitol → H+ + IDP + Sorbitol 6-phosphate  (cytosol)
   Genes: UAWH01000006_1_11

35. dATP:D-hexose 6-phosphotransferase (rxn02060_c0), EC 2.7.1.1, 2.7.1.2
   dATP + Sorbitol → H+ + dADP + Sorbitol 6-phosphate  (cytosol)
   Genes: UAWH01000006_1_11

36. ATP:D-tagatose-6-phosphate 1-phosphotransferase (rxn02314_c0), EC 2.7.1.11
   ATP + D-Tagatose 6-phosphate → H+ + ADP + D-Tagatose 1,6-biphosphate  (cytosol)
   Genes: UAWH01000005_1_41 or UAWH01000005_1_754

37. CTP:D-Tagatose 6-phosphate 1-phosphotransferase (rxn02315_c0), EC 2.7.1.11
   CTP + D-Tagatose 6-phosphate → H+ + CDP + D-Tagatose 1,6-biphosphate  (cytosol)
   Genes: UAWH01000005_1_41 or UAWH01000005_1_754

38. UTP:D-Tagatose 6-phosphate 1-phosphotransferase (rxn02316_c0), EC 2.7.1.11
   UTP + D-Tagatose 6-phosphate → H+ + UDP + D-Tagatose 1,6-biphosphate  (cytosol)
   Genes: UAWH01000005_1_41 or UAWH01000005_1_754

39. ITP:D-Tagatose 6-phosphate 1-phosphotransferase (rxn02317_c0), EC 2.7.1.11
   ITP + D-Tagatose 6-phosphate → H+ + IDP + D-Tagatose 1,6-biphosphate  (cytosol)
   Genes: UAWH01000005_1_41 or UAWH01000005_1_754

40. ITP:D-glucose 6-phosphotransferase (rxn15058_c0), EC 2.7.1.1, 2.7.1.2
   ITP + ALPHA-D-GLUCOSE → H+ + IDP + 6-O-phosphonato-alpha-D-glucopyranose  (cytosol)
   Genes: UAWH01000006_1_11

41. alpha-D-Glucose 6-phosphate ketol-isomerase (rxn15364_c0), EC 5.3.1.9
   6-O-phosphonato-alpha-D-glucopyranose ⇌ 6-O-phosphonato-beta-D-fructofuranose  (cytosol)
   Genes: UAWH01000014_1_148 or UAWH01000014_1_174

42. CTP:D-fructose-6-phosphate 1-phosphotransferase (rxn15063_c0), EC 2.7.1.11
   CTP + 6-O-phosphonato-beta-D-fructofuranose → H+ + CDP + 1,6-di-O-phosphonato-beta-D-fructofuranose  (cytosol)
   Genes: UAWH01000005_1_41 or UAWH01000005_1_754

43. UTP:D-fructose-6-phosphate 1-phosphotransferase (rxn15065_c0), EC 2.7.1.11
   UTP + 6-O-phosphonato-beta-D-fructofuranose → H+ + UDP + 1,6-di-O-phosphonato-beta-D-fructofuranose  (cytosol)
   Genes: UAWH01000005_1_41 or UAWH01000005_1_754

44. ITP:D-fructose-6-phosphate 1-phosphotransferase (rxn15066_c0), EC 2.7.1.11
   ITP + 6-O-phosphonato-beta-D-fructofuranose → H+ + IDP + 1,6-di-O-phosphonato-beta-D-fructofuranose  (cytosol)
   Genes: UAWH01000005_1_41 or UAWH01000005_1_754

45. ATP:D-fructose-6-phosphate 1-phosphotransferase (rxn15493_c0), EC 2.7.1.11
   ATP + 6-O-phosphonato-beta-D-fructofuranose → H+ + ADP + 1,6-di-O-phosphonato-beta-D-fructofuranose  (cytosol)
   Genes: UAWH01000005_1_41 or UAWH01000005_1_754

46. ITP:D-glucose 6-phosphotransferase (rxn15059_c0), EC 2.7.1.1, 2.7.1.2
   beta-D-Glucose + ITP → H+ + IDP + beta-D-Glucose 6-phosphate  (cytosol)
   Genes: UAWH01000006_1_11

47. ATP:D-fructose 6-phosphotransferase (rxn15081_c0), EC 2.7.1.4
   ATP + D-Fructose → H+ + ADP + 6-O-phosphonato-beta-D-fructofuranose  (cytosol)
   Genes: UAWH01000005_1_90 or UAWH01000006_1_11 or UAWH01000014_1_299

48. ITP:D-fructose 6-phosphotransferase (rxn15084_c0), EC 2.7.1.1, 2.7.1.2
   ITP + D-Fructose → H+ + IDP + 6-O-phosphonato-beta-D-fructofuranose  (cytosol)
   Genes: UAWH01000006_1_11

49. dATP:D-glucose 6-phosphotransferase (rxn15148_c0), EC 2.7.1.1, 2.7.1.2
   dATP + ALPHA-D-GLUCOSE → H+ + dADP + 6-O-phosphonato-alpha-D-glucopyranose  (cytosol)
   Genes: UAWH01000006_1_11

50. dATP:D-glucose 6-phosphotransferase (rxn15149_c0), EC 2.7.1.1, 2.7.1.2
   beta-D-Glucose + dATP → H+ + dADP + beta-D-Glucose 6-phosphate  (cytosol)
   Genes: UAWH01000006_1_11

51. dATP:D-fructose 6-phosphotransferase (rxn15150_c0), EC 2.7.1.1, 2.7.1.2
   D-Fructose + dATP → H+ + dADP + 6-O-phosphonato-beta-D-fructofuranose  (cytosol)
   Genes: UAWH01000006_1_11

52. ATP:D-mannose 6-phosphotransferase (rxn15173_c0), EC 2.7.1.1, 2.7.1.2
   ATP + ALPHA-D-MANNOSE → H+ + ADP + D-mannose-6-phosphate  (cytosol)
   Genes: UAWH01000006_1_11

53. ATP:D-mannose 6-phosphotransferase (rxn15174_c0), EC 2.7.1.1, 2.7.1.2
   ATP + beta-D-Mannose → H+ + ADP + D-mannose-6-phosphate  (cytosol)
   Genes: UAWH01000006_1_11

54. ITP:D-mannose 6-phosphotransferase (rxn15175_c0), EC 2.7.1.1, 2.7.1.2
   ITP + ALPHA-D-MANNOSE → H+ + IDP + D-mannose-6-phosphate  (cytosol)
   Genes: UAWH01000006_1_11

55. ITP:D-mannose 6-phosphotransferase (rxn15176_c0), EC 2.7.1.1, 2.7.1.2
   ITP + beta-D-Mannose → H+ + IDP + D-mannose-6-phosphate  (cytosol)
   Genes: UAWH01000006_1_11

56. dATP:D-mannose 6-phosphotransferase (rxn15180_c0), EC 2.7.1.1, 2.7.1.2
   dATP + ALPHA-D-MANNOSE → H+ + D-mannose-6-phosphate + dADP  (cytosol)
   Genes: UAWH01000006_1_11

57. dATP:D-mannose 6-phosphotransferase (rxn15181_c0), EC 2.7.1.1, 2.7.1.2
   dATP + beta-D-Mannose → H+ + D-mannose-6-phosphate + dADP  (cytosol)
   Genes: UAWH01000006_1_11

58. ATP:alpha-D-glucose 6-phosphotransferase (rxn15249_c0), EC 2.7.1.1, 2.7.1.2
   ATP + ALPHA-D-GLUCOSE → H+ + ADP + 6-O-phosphonato-alpha-D-glucopyranose  (cytosol)
   Genes: UAWH01000006_1_11

59. ATP:D-glucosamine 6-phosphotransferase (rxn15284_c0), EC 2.7.1.1, 2.7.1.2
   ATP + beta-D-Glucosamine → H+ + ADP + D-Glucosamine phosphate  (cytosol)
   Genes: UAWH01000006_1_11

60. ITP:D-glucosamine 6-phosphotransferase (rxn15287_c0), EC 2.7.1.1, 2.7.1.2
   ITP + beta-D-Glucosamine → H+ + IDP + D-Glucosamine phosphate  (cytosol)
   Genes: UAWH01000006_1_11

61. dATP:D-glucosamine 6-phosphotransferase (rxn15288_c0), EC 2.7.1.1, 2.7.1.2
   dATP + beta-D-Glucosamine → H+ + D-Glucosamine phosphate + dADP  (cytosol)
   Genes: UAWH01000006_1_11

62. ATP:D-fructose 6-phosphotransferase (rxn15435_c0), EC 2.7.1.4
   ATP + FRUCTOSE → H+ + ADP + 6-O-phosphonato-beta-D-fructofuranose  (cytosol)
   Genes: UAWH01000005_1_90 or UAWH01000006_1_11 or UAWH01000014_1_299

Genes: UAWH01000006_1_11, UAWH01000005_1_41, UAWH01000005_1_754, UAWH01000005_1_90, UAWH01000014_1_299, UAWH01000014_1_148, UAWH01000014_1_174, UAWH01000016_1_116, UAWH01000005_1_303, UAWH01000005_1_617, UAWH01000014_1_220